AGORA2 Enterococcus faecium E1626: Glycine, serine, alanine, and threonine metabolism
Organism: Enterococcus faecium E1626
8 reactions and 8 genes.

1. aspartate-semialdehyde dehydrogenase, EC 1.2.1.11
   L-Aspartate 4-semialdehyde + Nicotinamide adenine dinucleotide phosphate + hydrogenphosphate ⇌ 4-Phospho-L-aspartate + proton + Nicotinamide adenine dinucleotide phosphate - reduced  (cytosol)
   Genes: 1138907.3.1547_2.peg

2. aspartate kinase, EC 2.7.2.4
   L-aspartate + ATP ⇌ 4-Phospho-L-aspartate + ADP  (cytosol)
   Genes: 1138907.3.1546.peg

3. glycine cleavage complex, EC 2.1.2.10
   S-Aminomethyldihydrolipoylprotein + 5,6,7,8-Tetrahydrofolate → Dihydrolipolprotein + 5,10-Methylenetetrahydrofolate + Ammonium  (cytosol)
   Genes: unknown gene and OIQ_RS13345

4. glycine-cleavage complex, EC 1.8.1.4
   Dihydrolipolprotein + Nicotinamide adenine dinucleotide → proton + Lipoylprotein + Nicotinamide adenine dinucleotide - reduced  (cytosol)
   Genes: (OIQ_RS13345 and unknown gene) or (OIQ_RS13345 and unknown genes

5. Glycine Hydroxymethyltransferase, Reversible, EC 2.1.2.1
   L-serine + 5,6,7,8-Tetrahydrofolate ⇌ Glycine + Water + 5,10-Methylenetetrahydrofolate  (cytosol)
   Genes: 1138907.3.2177.peg

6. glycine C-acetyltransferase, EC 2.3.1.29
   Acetyl-CoA + Glycine ⇌ L-2-amino-3-oxobutanoic acid + Coenzyme A  (cytosol)
   Genes: 1138907.3.618_4.peg

7. 3-Phospho-D-glycerateNAD+ 2-oxidoreductase, EC 1.1.1.95
   3-Phospho-D-glycerate + Nicotinamide adenine dinucleotide ⇌ 3-phosphonatooxypyruvate(3-) + proton + Nicotinamide adenine dinucleotide - reduced  (cytosol)
   Genes: 1138907.3.1059.peg or 1138907.3.2138.peg

8. L-threonine dehydrogenase, EC 1.1.1.103
   Nicotinamide adenine dinucleotide + L-threonine → L-2-amino-3-oxobutanoic acid + proton + Nicotinamide adenine dinucleotide - reduced  (cytosol)
   Genes: 1138907.3.617.peg